NP_bin_6_pep (JianfengLiu1/Biohydrogen_GEMs_iMeta): Reactions with no subsystem
Organism: an organism or community that the file does not name
14 reactions and 6 genes.

reaction | equation | compartment | EC | gene rule | PMID
ASPO5_2: L-aspartate oxidase (deaminating; oxaloacetate) | L-Aspartate + H2O + O2 -> Hydrogen peroxide + H+ + Ammonia + Oxaloacetate | cytosol | - | NP_bin_6_GM000935 | -
CYSLY3: Cysteine lyase (nadph) | L-Cysteine + H+ + NADPH -> L-Alanine + Hydrogen sulfide + NADP+ | cytosol | - | NP_bin_6_GM001201 | -
Growth: Biomass reaction | 0.000223 10-Formyltetrahydrofolate + 0.513689 L-Alanine + 0.000223 S-Adenosyl-L-methionine + 0.295792 L-Arginine + 0.241055 L-Asparagine + 0.241055 L-Aspartate + 54.1248 ATP + 0.005205 Calcium + 0.005205 Chloride + 0.000576 CoA + 0.0001 Co2+ + 0.133508 CTP + 0.000709 Copper + 0.09158 L-Cysteine + 0.026166 DATP + 0.027017 DCTP + 0.027017 DGTP + 0.026166 DTTP + 0.000223 FAD + 0.006715 Fe2+ + 0.007808 Iron (Fe3+) + 0.26316 L-Glutamine + 0.26316 L-Glutamate + 0.612638 Glycine + 0.215096 GTP + 48.6015 H2O + 0.094738 L-Histidine + 0.290529 L-Isoleucine + 0.195193 Potassium + 0.450531 L-Leucine + 0.343161 L-Lysine + 0.153686 L-Methionine + 0.008675 Magnesium + 0.000223 5,10-Methylenetetrahydrofolate + 0.000691 Manganese + 0.0001 Menaquinol 8 + 0.001831 NAD+ + 0.000447 NADP+ + 0.185265 L-Phenylalanine + 0.221055 L-Proline + 0.000223 Pyridoxal 5'-phosphate + 0.000223 Riboflavin C17H20N4O6 + 0.215792 L-Serine + 0.004338 Sulfate + 0.000223 5,6,7,8-Tetrahydrofolate + 0.000223 Thiamine diphosphate + 0.253687 L-Threonine + 0.056843 L-Tryptophan + 0.137896 L-Tyrosine + 0.1 Undecaprenyl-diphospho-N-acetylmuramoyl-(N-acetylglucosamine)-L-ala-D-glu-meso-2,6-diaminopimeloyl-D-ala-D-ala + 0.144104 UTP + 0.423162 L-Valine + 0.000341 Zinc -> 53.95 ADP + 53.95 H+ + 53.9457 Phosphate + 0.773903 Diphosphate | cytosol | - | - | -
DHNAOT_1: 1 4 dihydroxy 2 naphthoate octaprenyltransferase | 1,4-Dihydroxy-2-naphthoate + NAD+ + All-trans-Octaprenyl diphosphate -> 2-Demethylmenaquinone 8 + CO2 + NADH + Diphosphate | cytosol | - | NP_bin_6_GM000976 | -
GLNS_1: Glutamine synthetase | ATP + L-Glutamate + Ammonia -> ADP + L-Glutamine + Phosphate | cytosol | - | NP_bin_6_GM000842 | -
H2CO3D2: Carboxylic acid dissociation | H+ + Bicarbonate <-> Carbonic acid | cytosol | - | none (spontaneous) | -
NOX: NADH oxidase | H+ + NADH + O2 -> Hydrogen peroxide + NAD+ | cytosol | 1.6.3.1, 1.6.3.3 | NP_bin_6_GM000992 | -
PREN: Prenyl transferase | Farnesyl diphosphate + 4 Isopentenyl diphosphate -> All-trans-Heptaprenyl diphosphate + 4 Diphosphate | cytosol | - | - | -
UREA_1: Urease | H2O + Urea -> CO2 + 2 Ammonia | cytosol | - | - | -
NADH | NADH <-> NAD+ | cytosol | - | - | -
NADPH | NADPH <-> NADP+ | cytosol | - | - | -
ACHBS2: 2-aceto-2-hydroxybutanoate synthase | 2-(alpha-Hydroxyethyl)thiamine diphosphate + 2-Oxobutanoate -> (S)-2-Aceto-2-hydroxybutanoate + H+ + Thiamine diphosphate | cytosol | - | NP_bin_6_GM000857 | -
ACLSa_1: Pyruvate acetaldehydetransferase (decarboxylating) | 2 H+ + Pyruvate + Thiamine diphosphate -> 2-(alpha-Hydroxyethyl)thiamine diphosphate + CO2 | cytosol | - | NP_bin_6_GM000857 | -
ACLSb_1: Acetolactate synthase | 2-(alpha-Hydroxyethyl)thiamine diphosphate + Pyruvate -> (S)-2-Acetolactate + H+ + Thiamine diphosphate | cytosol | - | NP_bin_6_GM000857 | -